T_maritima_iLJ478 (ankueken/network_reduction_by_balanced_complexes): Nucleotide Salvage Pathway
Organism: Thermotoga maritima MSB8
80 reactions and 19 genes.
The model file names no subsystems; reactions are grouped by the subsystem or pathway that their identifiers have in BiGG, VMH, KEGG or MetaCyc, so a group may be only a fragment of its pathway.

- ATP + AMP → 2 ADP in the cytosol. Adenylate kinase (EC 2.7.4.3), encoded by TM1479.
- GTP + AMP → GDP + ADP in the cytosol. Adentylate kinase (GTP) (EC 2.7.4.10, 2.7.4.4), encoded by TM1689.
- ATP + CMP → CDP + ADP in the cytosol. Cytidylate kinase (CMP) (EC 2.7.4.25, 2.7.4.14), encoded by TM1443.
- ATP + CDP → CTP + ADP in the cytosol. Nucleoside-diphosphate kinase (ATP:CDP) (EC 2.7.4.6), no gene assigned.
- CTP + H2O → CMP + H+ + Diphosphate in the cytosol. Nucleoside triphosphate pyrophosphorylase (ctp) (EC 3.6.1.8, 3.6.1.9, 3.6.1.65), encoded by TM0913.
- CTP + Reduced thioredoxin → DCTP + H2O + Oxidized thioredoxin in the cytosol. Ribonucleoside triphosphate reductase  CTP (EC 1.17.4.2), encoded by TM0385.
- DCTP + H2O → DCMP + H+ + Diphosphate in the cytosol. Nucleoside triphosphate pyrophosphorylase (dctp) (EC 3.6.1.9, 3.6.1.12, 3.6.1.65), encoded by TM0913.
- ATP + DCMP → DCDP + ADP in the cytosol. Cytidylate kinase (dCMP) (EC 2.7.4.13, 2.7.4.14, 2.7.4.25), encoded by TM1443.
- ATP + DCDP → DCTP + ADP in the cytosol. Nucleoside-diphosphate kinase (ATP:dCDP) (EC 2.7.4.6), no gene assigned.
- DCTP + ADP → ATP + DCDP in the cytosol. Nucleoside-diphosphate kinase (ATP:dCDP) (EC 2.7.4.6), no gene assigned.
- DCDP + ADP → ATP + DCMP in the cytosol. Cytidylate kinase (dCMP) (EC 2.7.4.13, 2.7.4.14, 2.7.4.25), encoded by TM1443.
- DCMP + H2O → Deoxycytidine + Phosphate in the cytosol. 5'-nucleotidase (dCMP) (EC 3.1.3.5, 3.1.3.89), encoded by TM1662.
- Deoxycytidine + H+ + H2O → Deoxyuridine + Ammonium in the cytosol. Deoxycytidine deaminase (EC 3.5.4.5), encoded by TM0846.
- ATP + Deoxyuridine → H+ + DUMP + ADP in the cytosol. Deoxyuridine kinase (ATP:Deoxyuridine) (EC 2.7.1.145, 2.7.1.21), encoded by TM0401.
- H2O + DUMP → Deoxyuridine + Phosphate in the cytosol. 5'-nucleotidase (dUMP) (EC 3.1.3.5, 3.1.3.89), encoded by TM1662.
- ATP + DUMP → DUDP + ADP in the cytosol. Uridylate kinase (dUMP) (EC 2.7.4.13, 2.7.4.4, 2.7.4.9), encoded by TM1443.
- DUDP + ADP → ATP + DUMP in the cytosol. Uridylate kinase (dUMP) (EC 2.7.4.13, 2.7.4.4, 2.7.4.9), encoded by TM1443.
- CTP + ADP → ATP + CDP in the cytosol. Nucleoside-diphosphate kinase (ATP:CDP) (EC 2.7.4.6), no gene assigned.
- CDP + Reduced thioredoxin → DCDP + H2O + Oxidized thioredoxin in the cytosol. Ribonucleoside-diphosphate reductase (CDP) (EC 1.17.4.1), encoded by TM0118.
- CDP + ADP → ATP + CMP in the cytosol. Cytidylate kinase (CMP) (EC 2.7.4.25, 2.7.4.14), encoded by TM1443.
- ATP + UDP → ADP + UTP in the cytosol. Nucleoside-diphosphate kinase (ATP:UDP) (EC 2.7.4.6), no gene assigned.
- Reduced thioredoxin + UTP → H2O + DUTP + Oxidized thioredoxin in the cytosol. Ribonucleoside triphosphate reductase  UTP (EC 1.17.4.2), encoded by TM0385.
- H2O + DUTP → H+ + DUMP + Diphosphate in the cytosol. DUTP diphosphatase (EC 3.6.1.-, 3.6.1.23, 3.6.1.9), encoded by TM0913.
- H2O + UTP → H+ + UMP + Diphosphate in the cytosol. Nucleoside triphosphate pyrophosphorylase (utp) (EC 3.6.1.8, 3.6.1.9), encoded by TM0913.
- ATP + UMP → ADP + UDP in the cytosol. UMP kinase (EC 2.7.4.4, 2.7.4.22, 2.7.4.14), encoded by TM1443.
- H2O + UMP → Phosphate + Uridine in the cytosol. 5'-nucleotidase (UMP) (EC 3.1.3.5), encoded by TM1662 or TM1878.
- ATP + Uridine → H+ + ADP + UMP in the cytosol. Uridine kinase  ATPUridine (EC 2.7.1.48, 2.7.1.213), encoded by TM0751.
- GTP + Uridine → GDP + H+ + UMP in the cytosol. Uridine kinase (GTP:Uridine) (EC 2.7.1.48), encoded by TM0751.
- ADP + UTP → ATP + UDP in the cytosol. Nucleoside-diphosphate kinase (ATP:UDP) (EC 2.7.4.6), no gene assigned.
- GTP + H2O → GMP + H+ + Diphosphate in the cytosol. Nucleoside triphosphate pyrophosphorylase (gtp) (EC 3.6.1.8, 3.6.1.-, 3.6.1.9), encoded by TM0913.
- GMP + H2O → Guanosine + Phosphate in the cytosol. 5'-nucleotidase (GMP) (EC 3.1.3.5), encoded by TM1662 or TM1878.
- Guanosine + Phosphate → Guanine + Alpha-D-Ribose 1-phosphate in the cytosol. Purine-nucleoside phosphorylase (Guanosine) (EC 2.4.2.15, 2.4.2.1), encoded by TM1737 or TM1596.
- Guanine + 5-Phospho-alpha-D-ribose 1-diphosphate → GMP + Diphosphate in the cytosol. Guanine phosphoribosyltransferase (EC 2.4.2.8, 2.4.2.7, 2.4.2.22), encoded by TM1384.
- ATP + GMP → GDP + ADP in the cytosol. Guanylate kinase (GMP:ATP) (EC 2.7.4.8), encoded by TM1689.
- Guanine + Alpha-D-Ribose 1-phosphate → Guanosine + Phosphate in the cytosol. Purine-nucleoside phosphorylase (Guanosine) (EC 2.4.2.15, 2.4.2.1), encoded by TM1737 or TM1596.
- 2-Deoxy-D-ribose 1-phosphate + Guanine → Deoxyguanosine + Phosphate in the cytosol. Purine-nucleoside phosphorylase (Deoxyguanosine) (EC 2.4.2.1, 2.4.2.4), encoded by TM1737 or TM1596.
- Deoxyguanosine + Phosphate → 2-Deoxy-D-ribose 1-phosphate + Guanine in the cytosol. Purine-nucleoside phosphorylase (Deoxyguanosine) (EC 2.4.2.1, 2.4.2.4), encoded by TM1737 or TM1596.
- 2-Deoxy-D-ribose 1-phosphate + Adenine → Deoxyadenosine + Phosphate in the cytosol. Purine-nucleoside phosphorylase (Deoxyadenosine) (EC 2.4.2.1), encoded by TM1737 or TM1596.
- Deoxyadenosine + Phosphate → 2-Deoxy-D-ribose 1-phosphate + Adenine in the cytosol. Purine-nucleoside phosphorylase (Deoxyadenosine) (EC 2.4.2.1), encoded by TM1737 or TM1596.
- 2-Deoxy-D-ribose 1-phosphate + Thymine → Thymidine + Phosphate in the cytosol. Thymidine phosphorylase (EC 2.4.2.4, 2.4.2.2), encoded by TM1653.
- ATP + Thymidine → H+ + DTMP + ADP in the cytosol. Thymidine kinase (ATP:thymidine) (EC 2.7.1.145, 2.7.1.21), encoded by TM0401.
- ATP + DTMP → DTDP + ADP in the cytosol. DTMP kinase (EC 2.7.4.13, 2.7.4.12, 2.7.4.9), encoded by TM1099.
- ATP + DTDP → DTTP + ADP in the cytosol. Nucleoside-diphosphate kinase (ATP:dTDP) (EC 2.7.4.6), no gene assigned.
- H2O + DTTP → H+ + DTMP + Diphosphate in the cytosol. Nucleoside triphosphate pyrophosphorylase (dttp) (EC 3.6.1.19, 3.6.1.9), encoded by TM0913.
- H2O + DTMP → Thymidine + Phosphate in the cytosol. 5'-nucleotidase (dTMP) (EC 3.1.3.35, 3.1.3.89, 3.1.3.5), encoded by TM1662.
- Thymidine + Phosphate → 2-Deoxy-D-ribose 1-phosphate + Thymine in the cytosol. Thymidine phosphorylase (EC 2.4.2.4, 2.4.2.2), encoded by TM1653.
- DTTP + ADP → ATP + DTDP in the cytosol. Nucleoside-diphosphate kinase (ATP:dTDP) (EC 2.7.4.6), no gene assigned.
- DTDP + ADP → ATP + DTMP in the cytosol. DTMP kinase (EC 2.7.4.13, 2.7.4.12, 2.7.4.9), encoded by TM1099.
- Adenine + 5-Phospho-alpha-D-ribose 1-diphosphate → AMP + Diphosphate in the cytosol. Adenine phosphoribosyltransferase (EC 2.4.2.8, 2.4.2.7), encoded by TM1384.
- Adenine + Alpha-D-Ribose 1-phosphate → Adenosine + Phosphate in the cytosol. Purine-nucleoside phosphorylase (Adenosine) (EC 2.4.2.1), encoded by TM1737 or TM1596.
- H+ + H2O + Adenosine → Inosine + Ammonium in the cytosol. Adenosine deaminase (EC 3.5.4.4), encoded by TM0936.
- Inosine + Phosphate → Hypoxanthine + Alpha-D-Ribose 1-phosphate in the cytosol. Purine-nucleoside phosphorylase (Inosine) (EC 2.4.2.15, 2.4.2.1), encoded by TM1737 or TM1596.
- Hypoxanthine + 5-Phospho-alpha-D-ribose 1-diphosphate → IMP + Diphosphate in the cytosol. Hypoxanthine phosphoribosyltransferase (Hypoxanthine) (EC 2.4.2.8), encoded by TM0206.
- H2O + IMP → Inosine + Phosphate in the cytosol. 5'-nucleotidase (IMP) (EC 3.1.3.5, 3.1.3.99), encoded by TM1662 or TM1878.
- Hypoxanthine + Alpha-D-Ribose 1-phosphate → Inosine + Phosphate in the cytosol. Purine-nucleoside phosphorylase (Inosine) (EC 2.4.2.15, 2.4.2.1), encoded by TM1737 or TM1596.
- Adenosine + Phosphate → Adenine + Alpha-D-Ribose 1-phosphate in the cytosol. Purine-nucleoside phosphorylase (Adenosine) (EC 2.4.2.1), encoded by TM1737 or TM1596.
- ATP + H2O → H+ + AMP + Diphosphate in the cytosol. Nucleoside triphosphate pyrophosphorylase (atp) (EC 3.6.1.8, 3.6.1.9), encoded by TM0913.
- H2O + AMP → Adenosine + Phosphate in the cytosol. 5'-nucleotidase (AMP) (EC 3.1.3.5), encoded by TM1662 or TM1878.
- ADP + Reduced thioredoxin → DADP + H2O + Oxidized thioredoxin in the cytosol. Ribonucleoside-diphosphate reductase (ADP) (EC 1.17.4.1), encoded by TM0118.
- ATP + DADP → DATP + ADP in the cytosol. Nucleoside-diphosphate kinase (ATP:dADP) (EC 2.7.4.6), no gene assigned.
- DATP + H2O → DAMP + H+ + Diphosphate in the cytosol. Nucleoside triphosphate pyrophosphorylase (datp) (EC 3.6.1.19, 3.6.1.9), encoded by TM0913.
- DAMP + H2O → Deoxyadenosine + Phosphate in the cytosol. 5'-nucleotidase (dAMP) (EC 3.1.3.5, 3.1.3.89), encoded by TM1662.
- DATP + ADP → ATP + DADP in the cytosol. Nucleoside-diphosphate kinase (ATP:dADP) (EC 2.7.4.6), no gene assigned.
- GDP + Reduced thioredoxin → DGDP + H2O + Oxidized thioredoxin in the cytosol. Ribonucleoside-diphosphate reductase (GDP) (EC 1.17.4.1), encoded by TM0118.
- ATP + DGDP → DGTP + ADP in the cytosol. Nucleoside-diphosphate kinase (ATP:dGDP) (EC 2.7.4.6), no gene assigned.
- DGTP + H2O → DGMP + H+ + Diphosphate in the cytosol. Nucleoside triphosphate pyrophosphorylase (dgtp) (EC 3.6.1.-, 3.6.1.19, 3.6.1.9), encoded by TM0913.
- DGMP + H2O → Deoxyguanosine + Phosphate in the cytosol. 5'-nucleotidase (dGMP) (EC 3.1.3.5, 3.1.3.89), encoded by TM1662.
- DGTP + ADP → ATP + DGDP in the cytosol. Nucleoside-diphosphate kinase (ATP:dGDP) (EC 2.7.4.6), no gene assigned.
- Reduced thioredoxin + UDP → H2O + DUDP + Oxidized thioredoxin in the cytosol. Ribonucleoside-diphosphate reductase (UDP) (EC 1.17.4.1), encoded by TM0118.
- ATP + Reduced thioredoxin → DATP + H2O + Oxidized thioredoxin in the cytosol. Ribonucleoside triphosphate reductase  ATP (EC 1.17.4.2), encoded by TM0385.
- GTP + Reduced thioredoxin → DGTP + H2O + Oxidized thioredoxin in the cytosol. Ribonucleoside triphosphate reductase  GTP (EC 1.17.4.2), encoded by TM0385.
- H2O + Xanthosine 5'-phosphate → Phosphate + Xanthosine in the cytosol. 5'-nucleotidase (XMP) (EC 3.1.3.5), encoded by TM1662 or TM1878.
- CMP + H2O → Cytidine + Phosphate in the cytosol. 5'-nucleotidase (CMP) (EC 3.1.3.5, 3.1.3.91), encoded by TM1662 or TM1878.
- Cytidine + H+ + H2O → Ammonium + Uridine in the cytosol. Cytidine deaminase (EC 3.5.4.5), encoded by TM0846.
- Cytidine + GTP → GDP + CMP + H+ in the cytosol. Cytidine kinase (GTP) (EC 2.7.1.48, 2.7.1.213), encoded by TM0751.
- 2 ADP → ATP + AMP in the cytosol. Adenylate kinase (EC 2.7.4.3), encoded by TM1479.
- GDP + ADP → GTP + AMP in the cytosol. Adentylate kinase (GTP) (EC 2.7.4.10, 2.7.4.4), encoded by TM1689.
- GDP + ADP → ATP + GMP in the cytosol. Guanylate kinase (GMP:ATP) (EC 2.7.4.8), encoded by TM1689.
- ATP + H+ + Nicotinate D-ribonucleotide → Deamino-NAD+ + Diphosphate in the cytosol. Nicotinate-nucleotide adenylyltransferase (EC 2.7.7.18, 2.7.7.1), encoded by TM0097.
- Deamino-NAD+ + Diphosphate → ATP + H+ + Nicotinate D-ribonucleotide in the cytosol. Nicotinate-nucleotide adenylyltransferase (EC 2.7.7.18, 2.7.7.1), encoded by TM0097.